Glycine and Serine Metabolism in an organism or community that the file does not name
Subsystem of iCBI665_updated (TrinhLab/ctherm-gem), a genome-scale metabolic model of an organism or community that the file does not name. It holds 4 reactions and 5 genes.
The model file names no subsystems; reactions are grouped by the subsystem or pathway that their identifiers have in BiGG, VMH, KEGG or MetaCyc, so a group may be only a fragment of its pathway.

- Acetyl-CoA + Glycine <-> CoA + L-2-Amino-acetoacetate in the unknownCompartment1. Acetyl CoA glycine C acetyltransferase (EC 2.3.1.29, 2.3.1.37), encoded by CLO1313_RS11210_CDS_1.
- H2O + Glycine + 5-10-Methylenetetrahydrofolate <-> L-Serine + Tetrahydrofolate in the unknownCompartment1. 5 10 Methylenetetrahydrofolate glycine hydroxymethyltransferase (EC 2.1.2.1), encoded by CLO1313_RS05865_CDS_1.
- H+ + NADH + L-Aspartate4-semialdehyde <-> NAD + L-Homoserine in the unknownCompartment1. L Homoserine NAD plus oxidoreductase (EC 1.1.1.3), encoded by CLO1313_RS09815_CDS_1 or CLO1313_RS04475_CDS_1.
- ATP + Glycerate -> H+ + ADP + 2-Phospho-D-glycerate in the unknownCompartment1. ATP R glycerate 2 phosphotransferase (EC 2.7.1.165, 2.7.1.31), encoded by CLO1313_RS11965_CDS_1.